One subsystem of Model Exported from COBRA Toolbox (emilpaulitz/PCM), a genome-scale metabolic model of an organism or community that the file does not name: 5926 reactions and 125 genes (part 202 of 225).

5377. photosystem II, EC 1.10.3.9
   2 H2O, water [chloroplast] + 4 H+, proton [chloroplast] + 4 Photon [chloroplast] + 2 Plastoquinone-9 [chloroplast] + 0.00847227 prot_G00024 [chloroplast] + 0.00585607 prot_G00137 [chloroplast] + 0.00852701 prot_G00232 [chloroplast] + 0.0043989 prot_G00284 [chloroplast] + 0.00411388 prot_G00503 [chloroplast] + 0.00354605 prot_G00579 [chloroplast] + 0.00334461 prot_G00816 [chloroplast] + 0.00721216 prot_G01079 [chloroplast] + 0.0106338 prot_G01365 [chloroplast] + 0.0033811 prot_G01568 [chloroplast] + 0.0118793 prot_G01589 [chloroplast] + 0.0266649 prot_G01696 [chloroplast] + 0.0170967 prot_G01731 [chloroplast] + 0.0144323 prot_P56761 [chloroplast] + 0.00342562 prot_P56779 [chloroplast] + 0.00150243 prot_P56781 [chloroplast] + 0.0025454 prot_P56782 [chloroplast] + 0.00239724 prot_P56790 [chloroplast] + 0.00163125 prot_P60129 [chloroplast] + 0.00139477 prot_P61839 [chloroplast] + 0.00161446 prot_P62095 [chloroplast] + 0.00152104 prot_P62100 [chloroplast] + 0.00138054 prot_P62109 [chloroplast] + 0.00172321 prot_P62113 [chloroplast] -> O2, oxygen [chloroplast] + 4 H+, proton [thylakoidLumen] + 2 Plastoquinol-9 [chloroplast]
   Genes: ATTanz_1_CG10300 and ATTanz_1_CG10590 and ATTanz_1_CG10940 and ATTanz_1_CG11450 and ATTanz_1_1G15490 and ATTanz_1_1G42390 and ATTanz_1_1G59910 and ATTanz_1_1G70640 and ATTanz_1_2G14190 and ATTanz_1_2G29960 and ATTanz_1_3G30260 and ATTanz_1_4G28350 and ATTanz_1_5G66040 and AtCg00070 and AtCg00080 and AtCg00220 and AtCg00270 and AtCg00300 and AtCg00550 and AtCg00560 and AtCg00570 and AtCg00580 and AtCg00690 and AtCg00700
   KEGG R09503; MetaNetX MNXR112923

5378. photosystem II, EC 1.10.3.9
   2 H2O, water [chloroplast] + 4 H+, proton [chloroplast] + 4 Photon [chloroplast] + 2 Plastoquinone-9 [chloroplast] + 0.00847227 prot_G00024 [chloroplast] + 0.00585607 prot_G00137 [chloroplast] + 0.00852701 prot_G00232 [chloroplast] + 0.0043989 prot_G00284 [chloroplast] + 0.00411388 prot_G00503 [chloroplast] + 0.00354605 prot_G00579 [chloroplast] + 0.00334461 prot_G00816 [chloroplast] + 0.00721216 prot_G01079 [chloroplast] + 0.0106338 prot_G01365 [chloroplast] + 0.0118793 prot_G01589 [chloroplast] + 0.0170967 prot_G01639 [chloroplast] + 0.0266649 prot_G01696 [chloroplast] + 0.0033811 prot_G01722 [chloroplast] + 0.0144323 prot_P56761 [chloroplast] + 0.00342562 prot_P56779 [chloroplast] + 0.00150243 prot_P56781 [chloroplast] + 0.0025454 prot_P56782 [chloroplast] + 0.00239724 prot_P56790 [chloroplast] + 0.00163125 prot_P60129 [chloroplast] + 0.00139477 prot_P61839 [chloroplast] + 0.00161446 prot_P62095 [chloroplast] + 0.00152104 prot_P62100 [chloroplast] + 0.00138054 prot_P62109 [chloroplast] + 0.00172321 prot_P62113 [chloroplast] -> O2, oxygen [chloroplast] + 4 H+, proton [thylakoidLumen] + 2 Plastoquinol-9 [chloroplast]
   Genes: ATTanz_1_CG10300 and ATTanz_1_CG10590 and ATTanz_1_CG10930 and ATTanz_1_CG11460 and ATTanz_1_1G15490 and ATTanz_1_1G42390 and ATTanz_1_1G59910 and ATTanz_1_1G70640 and ATTanz_1_2G14190 and ATTanz_1_2G29960 and ATTanz_1_3G30260 and ATTanz_1_4G28350 and ATTanz_1_5G66040 and AtCg00070 and AtCg00080 and AtCg00220 and AtCg00270 and AtCg00300 and AtCg00550 and AtCg00560 and AtCg00570 and AtCg00580 and AtCg00690 and AtCg00700
   KEGG R09503; MetaNetX MNXR112923

5379. photosystem II, EC 1.10.3.9
   2 H2O, water [chloroplast] + 4 H+, proton [chloroplast] + 4 Photon [chloroplast] + 2 Plastoquinone-9 [chloroplast] + 0.00847227 prot_G00024 [chloroplast] + 0.00585607 prot_G00137 [chloroplast] + 0.00852701 prot_G00232 [chloroplast] + 0.0043989 prot_G00284 [chloroplast] + 0.00411388 prot_G00503 [chloroplast] + 0.00354605 prot_G00579 [chloroplast] + 0.00334461 prot_G00816 [chloroplast] + 0.00721216 prot_G01079 [chloroplast] + 0.0106338 prot_G01365 [chloroplast] + 0.0170967 prot_G01639 [chloroplast] + 0.0033811 prot_G01684 [chloroplast] + 0.0266649 prot_G01696 [chloroplast] + 0.0118793 prot_G01706 [chloroplast] + 0.0144323 prot_P56761 [chloroplast] + 0.00342562 prot_P56779 [chloroplast] + 0.00150243 prot_P56781 [chloroplast] + 0.0025454 prot_P56782 [chloroplast] + 0.00239724 prot_P56790 [chloroplast] + 0.00163125 prot_P60129 [chloroplast] + 0.00139477 prot_P61839 [chloroplast] + 0.00161446 prot_P62095 [chloroplast] + 0.00152104 prot_P62100 [chloroplast] + 0.00138054 prot_P62109 [chloroplast] + 0.00172321 prot_P62113 [chloroplast] -> O2, oxygen [chloroplast] + 4 H+, proton [thylakoidLumen] + 2 Plastoquinol-9 [chloroplast]
   Genes: ATTanz_1_CG10190 and ATTanz_1_CG10590 and ATTanz_1_CG10930 and ATTanz_1_CG11570 and ATTanz_1_1G15490 and ATTanz_1_1G42390 and ATTanz_1_1G59910 and ATTanz_1_1G70640 and ATTanz_1_2G14190 and ATTanz_1_2G29960 and ATTanz_1_3G30260 and ATTanz_1_4G28350 and ATTanz_1_5G66040 and AtCg00070 and AtCg00080 and AtCg00220 and AtCg00270 and AtCg00300 and AtCg00550 and AtCg00560 and AtCg00570 and AtCg00580 and AtCg00690 and AtCg00700
   KEGG R09503; MetaNetX MNXR112923

5380. photosystem II, EC 1.10.3.9
   2 H2O, water [chloroplast] + 4 H+, proton [chloroplast] + 4 Photon [chloroplast] + 2 Plastoquinone-9 [chloroplast] + 0.00847227 prot_G00024 [chloroplast] + 0.00585607 prot_G00137 [chloroplast] + 0.00852701 prot_G00232 [chloroplast] + 0.0043989 prot_G00284 [chloroplast] + 0.00411388 prot_G00503 [chloroplast] + 0.00354605 prot_G00579 [chloroplast] + 0.00334461 prot_G00816 [chloroplast] + 0.00721216 prot_G01079 [chloroplast] + 0.0106338 prot_G01365 [chloroplast] + 0.0118793 prot_G01726 [chloroplast] + 0.0170967 prot_G01731 [chloroplast] + 0.0033811 prot_G01765 [chloroplast] + 0.014829 prot_G01779 [chloroplast] + 0.0144323 prot_P56761 [chloroplast] + 0.00342562 prot_P56779 [chloroplast] + 0.00150243 prot_P56781 [chloroplast] + 0.0025454 prot_P56782 [chloroplast] + 0.00239724 prot_P56790 [chloroplast] + 0.00163125 prot_P60129 [chloroplast] + 0.00139477 prot_P61839 [chloroplast] + 0.00161446 prot_P62095 [chloroplast] + 0.00152104 prot_P62100 [chloroplast] + 0.00138054 prot_P62109 [chloroplast] + 0.00172321 prot_P62113 [chloroplast] -> O2, oxygen [chloroplast] + 4 H+, proton [thylakoidLumen] + 2 Plastoquinol-9 [chloroplast]
   Genes: ATTanz_1_CG10040 and ATTanz_1_CG10430 and ATTanz_1_CG11360 and ATTanz_1_CG11450 and ATTanz_1_1G15490 and ATTanz_1_1G42390 and ATTanz_1_1G59910 and ATTanz_1_1G70640 and ATTanz_1_2G14190 and ATTanz_1_2G29960 and ATTanz_1_3G30260 and ATTanz_1_4G28350 and ATTanz_1_5G66040 and AtCg00070 and AtCg00080 and AtCg00220 and AtCg00270 and AtCg00300 and AtCg00550 and AtCg00560 and AtCg00570 and AtCg00580 and AtCg00690 and AtCg00700
   KEGG R09503; MetaNetX MNXR112923

5381. photosystem II, EC 1.10.3.9
   2 H2O, water [chloroplast] + 4 H+, proton [chloroplast] + 4 Photon [chloroplast] + 2 Plastoquinone-9 [chloroplast] + 0.00847227 prot_G00024 [chloroplast] + 0.00585607 prot_G00137 [chloroplast] + 0.00852701 prot_G00232 [chloroplast] + 0.0043989 prot_G00284 [chloroplast] + 0.00411388 prot_G00503 [chloroplast] + 0.00354605 prot_G00579 [chloroplast] + 0.00334461 prot_G00816 [chloroplast] + 0.00721216 prot_G01079 [chloroplast] + 0.0106338 prot_G01365 [chloroplast] + 0.0033811 prot_G01722 [chloroplast] + 0.0118793 prot_G01726 [chloroplast] + 0.0167511 prot_G01767 [chloroplast] + 0.014829 prot_G01779 [chloroplast] + 0.0144323 prot_P56761 [chloroplast] + 0.00342562 prot_P56779 [chloroplast] + 0.00150243 prot_P56781 [chloroplast] + 0.0025454 prot_P56782 [chloroplast] + 0.00239724 prot_P56790 [chloroplast] + 0.00163125 prot_P60129 [chloroplast] + 0.00139477 prot_P61839 [chloroplast] + 0.00161446 prot_P62095 [chloroplast] + 0.00152104 prot_P62100 [chloroplast] + 0.00138054 prot_P62109 [chloroplast] + 0.00172321 prot_P62113 [chloroplast] -> O2, oxygen [chloroplast] + 4 H+, proton [thylakoidLumen] + 2 Plastoquinol-9 [chloroplast]
   Genes: ATTanz_1_CG10040 and ATTanz_1_CG10430 and ATTanz_1_CG11350 and ATTanz_1_CG11460 and ATTanz_1_1G15490 and ATTanz_1_1G42390 and ATTanz_1_1G59910 and ATTanz_1_1G70640 and ATTanz_1_2G14190 and ATTanz_1_2G29960 and ATTanz_1_3G30260 and ATTanz_1_4G28350 and ATTanz_1_5G66040 and AtCg00070 and AtCg00080 and AtCg00220 and AtCg00270 and AtCg00300 and AtCg00550 and AtCg00560 and AtCg00570 and AtCg00580 and AtCg00690 and AtCg00700
   KEGG R09503; MetaNetX MNXR112923

5382. photosystem II, EC 1.10.3.9
   2 H2O, water [chloroplast] + 4 H+, proton [chloroplast] + 4 Photon [chloroplast] + 2 Plastoquinone-9 [chloroplast] + 0.00847227 prot_G00024 [chloroplast] + 0.00585607 prot_G00137 [chloroplast] + 0.00852701 prot_G00232 [chloroplast] + 0.0043989 prot_G00284 [chloroplast] + 0.00411388 prot_G00503 [chloroplast] + 0.00354605 prot_G00579 [chloroplast] + 0.00334461 prot_G00816 [chloroplast] + 0.00721216 prot_G01079 [chloroplast] + 0.0106338 prot_G01365 [chloroplast] + 0.0106965 prot_G01588 [chloroplast] + 0.0266649 prot_G01619 [chloroplast] + 0.0170967 prot_G01673 [chloroplast] + 0.0033811 prot_G01740 [chloroplast] + 0.0144323 prot_P56761 [chloroplast] + 0.00342562 prot_P56779 [chloroplast] + 0.00150243 prot_P56781 [chloroplast] + 0.0025454 prot_P56782 [chloroplast] + 0.00239724 prot_P56790 [chloroplast] + 0.00163125 prot_P60129 [chloroplast] + 0.00139477 prot_P61839 [chloroplast] + 0.00161446 prot_P62095 [chloroplast] + 0.00152104 prot_P62100 [chloroplast] + 0.00138054 prot_P62109 [chloroplast] + 0.00172321 prot_P62113 [chloroplast] -> O2, oxygen [chloroplast] + 4 H+, proton [thylakoidLumen] + 2 Plastoquinol-9 [chloroplast]
   Genes: ATTanz_1_CG10360 and ATTanz_1_CG10500 and ATTanz_1_CG11160 and ATTanz_1_CG11250 and ATTanz_1_1G15490 and ATTanz_1_1G42390 and ATTanz_1_1G59910 and ATTanz_1_1G70640 and ATTanz_1_2G14190 and ATTanz_1_2G29960 and ATTanz_1_3G30260 and ATTanz_1_4G28350 and ATTanz_1_5G66040 and AtCg00070 and AtCg00080 and AtCg00220 and AtCg00270 and AtCg00300 and AtCg00550 and AtCg00560 and AtCg00570 and AtCg00580 and AtCg00690 and AtCg00700
   KEGG R09503; MetaNetX MNXR112923

5383. photosystem II, EC 1.10.3.9
   2 H2O, water [chloroplast] + 4 H+, proton [chloroplast] + 4 Photon [chloroplast] + 2 Plastoquinone-9 [chloroplast] + 0.00847227 prot_G00024 [chloroplast] + 0.00585607 prot_G00137 [chloroplast] + 0.00852701 prot_G00232 [chloroplast] + 0.0043989 prot_G00284 [chloroplast] + 0.00411388 prot_G00503 [chloroplast] + 0.00354605 prot_G00579 [chloroplast] + 0.00334461 prot_G00816 [chloroplast] + 0.00721216 prot_G01079 [chloroplast] + 0.0106338 prot_G01365 [chloroplast] + 0.0106965 prot_G01588 [chloroplast] + 0.0266649 prot_G01619 [chloroplast] + 0.0033811 prot_G01664 [chloroplast] + 0.0170967 prot_G01717 [chloroplast] + 0.0144323 prot_P56761 [chloroplast] + 0.00342562 prot_P56779 [chloroplast] + 0.00150243 prot_P56781 [chloroplast] + 0.0025454 prot_P56782 [chloroplast] + 0.00239724 prot_P56790 [chloroplast] + 0.00163125 prot_P60129 [chloroplast] + 0.00139477 prot_P61839 [chloroplast] + 0.00161446 prot_P62095 [chloroplast] + 0.00152104 prot_P62100 [chloroplast] + 0.00138054 prot_P62109 [chloroplast] + 0.00172321 prot_P62113 [chloroplast] -> O2, oxygen [chloroplast] + 4 H+, proton [thylakoidLumen] + 2 Plastoquinol-9 [chloroplast]
   Genes: ATTanz_1_CG10360 and ATTanz_1_CG10500 and ATTanz_1_CG11150 and ATTanz_1_CG11260 and ATTanz_1_1G15490 and ATTanz_1_1G42390 and ATTanz_1_1G59910 and ATTanz_1_1G70640 and ATTanz_1_2G14190 and ATTanz_1_2G29960 and ATTanz_1_3G30260 and ATTanz_1_4G28350 and ATTanz_1_5G66040 and AtCg00070 and AtCg00080 and AtCg00220 and AtCg00270 and AtCg00300 and AtCg00550 and AtCg00560 and AtCg00570 and AtCg00580 and AtCg00690 and AtCg00700
   KEGG R09503; MetaNetX MNXR112923

5384. photosystem II, EC 1.10.3.9
   2 H2O, water [chloroplast] + 4 H+, proton [chloroplast] + 4 Photon [chloroplast] + 2 Plastoquinone-9 [chloroplast] + 0.00847227 prot_G00024 [chloroplast] + 0.00585607 prot_G00137 [chloroplast] + 0.00852701 prot_G00232 [chloroplast] + 0.0043989 prot_G00284 [chloroplast] + 0.00411388 prot_G00503 [chloroplast] + 0.00354605 prot_G00579 [chloroplast] + 0.00334461 prot_G00816 [chloroplast] + 0.00721216 prot_G01079 [chloroplast] + 0.0106338 prot_G01365 [chloroplast] + 0.0266649 prot_G01619 [chloroplast] + 0.0170967 prot_G01673 [chloroplast] + 0.0118793 prot_G01761 [chloroplast] + 0.0033811 prot_G01765 [chloroplast] + 0.0144323 prot_P56761 [chloroplast] + 0.00342562 prot_P56779 [chloroplast] + 0.00150243 prot_P56781 [chloroplast] + 0.0025454 prot_P56782 [chloroplast] + 0.00239724 prot_P56790 [chloroplast] + 0.00163125 prot_P60129 [chloroplast] + 0.00139477 prot_P61839 [chloroplast] + 0.00161446 prot_P62095 [chloroplast] + 0.00152104 prot_P62100 [chloroplast] + 0.00138054 prot_P62109 [chloroplast] + 0.00172321 prot_P62113 [chloroplast] -> O2, oxygen [chloroplast] + 4 H+, proton [thylakoidLumen] + 2 Plastoquinol-9 [chloroplast]
   Genes: ATTanz_1_CG10500 and ATTanz_1_CG11250 and ATTanz_1_CG11360 and ATTanz_1_CG12230 and ATTanz_1_1G15490 and ATTanz_1_1G42390 and ATTanz_1_1G59910 and ATTanz_1_1G70640 and ATTanz_1_2G14190 and ATTanz_1_2G29960 and ATTanz_1_3G30260 and ATTanz_1_4G28350 and ATTanz_1_5G66040 and AtCg00070 and AtCg00080 and AtCg00220 and AtCg00270 and AtCg00300 and AtCg00550 and AtCg00560 and AtCg00570 and AtCg00580 and AtCg00690 and AtCg00700
   KEGG R09503; MetaNetX MNXR112923

5385. photosystem II, EC 1.10.3.9
   2 H2O, water [chloroplast] + 4 H+, proton [chloroplast] + 4 Photon [chloroplast] + 2 Plastoquinone-9 [chloroplast] + 0.00847227 prot_G00024 [chloroplast] + 0.00585607 prot_G00137 [chloroplast] + 0.00852701 prot_G00232 [chloroplast] + 0.0043989 prot_G00284 [chloroplast] + 0.00411388 prot_G00503 [chloroplast] + 0.00354605 prot_G00579 [chloroplast] + 0.00334461 prot_G00816 [chloroplast] + 0.00721216 prot_G01079 [chloroplast] + 0.0106338 prot_G01365 [chloroplast] + 0.0033811 prot_G01636 [chloroplast] + 0.0266649 prot_G01696 [chloroplast] + 0.0118793 prot_G01706 [chloroplast] + 0.0170967 prot_G01731 [chloroplast] + 0.0144323 prot_P56761 [chloroplast] + 0.00342562 prot_P56779 [chloroplast] + 0.00150243 prot_P56781 [chloroplast] + 0.0025454 prot_P56782 [chloroplast] + 0.00239724 prot_P56790 [chloroplast] + 0.00163125 prot_P60129 [chloroplast] + 0.00139477 prot_P61839 [chloroplast] + 0.00161446 prot_P62095 [chloroplast] + 0.00152104 prot_P62100 [chloroplast] + 0.00138054 prot_P62109 [chloroplast] + 0.00172321 prot_P62113 [chloroplast] -> O2, oxygen [chloroplast] + 4 H+, proton [thylakoidLumen] + 2 Plastoquinol-9 [chloroplast]
   Genes: ATTanz_1_CG10190 and ATTanz_1_CG10590 and ATTanz_1_CG11040 and ATTanz_1_CG11450 and ATTanz_1_1G15490 and ATTanz_1_1G42390 and ATTanz_1_1G59910 and ATTanz_1_1G70640 and ATTanz_1_2G14190 and ATTanz_1_2G29960 and ATTanz_1_3G30260 and ATTanz_1_4G28350 and ATTanz_1_5G66040 and AtCg00070 and AtCg00080 and AtCg00220 and AtCg00270 and AtCg00300 and AtCg00550 and AtCg00560 and AtCg00570 and AtCg00580 and AtCg00690 and AtCg00700
   KEGG R09503; MetaNetX MNXR112923

5386. photosystem II, EC 1.10.3.9
   2 H2O, water [chloroplast] + 4 H+, proton [chloroplast] + 4 Photon [chloroplast] + 2 Plastoquinone-9 [chloroplast] + 0.00847227 prot_G00024 [chloroplast] + 0.00585607 prot_G00137 [chloroplast] + 0.00852701 prot_G00232 [chloroplast] + 0.0043989 prot_G00284 [chloroplast] + 0.00411388 prot_G00503 [chloroplast] + 0.00354605 prot_G00579 [chloroplast] + 0.00334461 prot_G00816 [chloroplast] + 0.00721216 prot_G01079 [chloroplast] + 0.0106338 prot_G01365 [chloroplast] + 0.0170967 prot_G01601 [chloroplast] + 0.0266649 prot_G01696 [chloroplast] + 0.0118793 prot_G01706 [chloroplast] + 0.0033811 prot_G01722 [chloroplast] + 0.0144323 prot_P56761 [chloroplast] + 0.00342562 prot_P56779 [chloroplast] + 0.00150243 prot_P56781 [chloroplast] + 0.0025454 prot_P56782 [chloroplast] + 0.00239724 prot_P56790 [chloroplast] + 0.00163125 prot_P60129 [chloroplast] + 0.00139477 prot_P61839 [chloroplast] + 0.00161446 prot_P62095 [chloroplast] + 0.00152104 prot_P62100 [chloroplast] + 0.00138054 prot_P62109 [chloroplast] + 0.00172321 prot_P62113 [chloroplast] -> O2, oxygen [chloroplast] + 4 H+, proton [thylakoidLumen] + 2 Plastoquinol-9 [chloroplast]
   Genes: ATTanz_1_CG10190 and ATTanz_1_CG10590 and ATTanz_1_CG11030 and ATTanz_1_CG11460 and ATTanz_1_1G15490 and ATTanz_1_1G42390 and ATTanz_1_1G59910 and ATTanz_1_1G70640 and ATTanz_1_2G14190 and ATTanz_1_2G29960 and ATTanz_1_3G30260 and ATTanz_1_4G28350 and ATTanz_1_5G66040 and AtCg00070 and AtCg00080 and AtCg00220 and AtCg00270 and AtCg00300 and AtCg00550 and AtCg00560 and AtCg00570 and AtCg00580 and AtCg00690 and AtCg00700
   KEGG R09503; MetaNetX MNXR112923

5387. photosystem II, EC 1.10.3.9
   2 H2O, water [chloroplast] + 4 H+, proton [chloroplast] + 4 Photon [chloroplast] + 2 Plastoquinone-9 [chloroplast] + 0.00847227 prot_G00024 [chloroplast] + 0.00585607 prot_G00137 [chloroplast] + 0.00852701 prot_G00232 [chloroplast] + 0.0043989 prot_G00284 [chloroplast] + 0.00411388 prot_G00503 [chloroplast] + 0.00354605 prot_G00579 [chloroplast] + 0.00334461 prot_G00816 [chloroplast] + 0.00721216 prot_G01079 [chloroplast] + 0.0106338 prot_G01365 [chloroplast] + 0.0106965 prot_G01588 [chloroplast] + 0.0266649 prot_G01696 [chloroplast] + 0.0170967 prot_G01717 [chloroplast] + 0.0033811 prot_G01740 [chloroplast] + 0.0144323 prot_P56761 [chloroplast] + 0.00342562 prot_P56779 [chloroplast] + 0.00150243 prot_P56781 [chloroplast] + 0.0025454 prot_P56782 [chloroplast] + 0.00239724 prot_P56790 [chloroplast] + 0.00163125 prot_P60129 [chloroplast] + 0.00139477 prot_P61839 [chloroplast] + 0.00161446 prot_P62095 [chloroplast] + 0.00152104 prot_P62100 [chloroplast] + 0.00138054 prot_P62109 [chloroplast] + 0.00172321 prot_P62113 [chloroplast] -> O2, oxygen [chloroplast] + 4 H+, proton [thylakoidLumen] + 2 Plastoquinol-9 [chloroplast]
   Genes: ATTanz_1_CG10360 and ATTanz_1_CG10590 and ATTanz_1_CG11150 and ATTanz_1_CG11160 and ATTanz_1_1G15490 and ATTanz_1_1G42390 and ATTanz_1_1G59910 and ATTanz_1_1G70640 and ATTanz_1_2G14190 and ATTanz_1_2G29960 and ATTanz_1_3G30260 and ATTanz_1_4G28350 and ATTanz_1_5G66040 and AtCg00070 and AtCg00080 and AtCg00220 and AtCg00270 and AtCg00300 and AtCg00550 and AtCg00560 and AtCg00570 and AtCg00580 and AtCg00690 and AtCg00700
   KEGG R09503; MetaNetX MNXR112923

5388. photosystem II, EC 1.10.3.9
   2 H2O, water [chloroplast] + 4 H+, proton [chloroplast] + 4 Photon [chloroplast] + 2 Plastoquinone-9 [chloroplast] + 0.00847227 prot_G00024 [chloroplast] + 0.00585607 prot_G00137 [chloroplast] + 0.00852701 prot_G00232 [chloroplast] + 0.0043989 prot_G00284 [chloroplast] + 0.00411388 prot_G00503 [chloroplast] + 0.00354605 prot_G00579 [chloroplast] + 0.00334461 prot_G00816 [chloroplast] + 0.00721216 prot_G01079 [chloroplast] + 0.0106338 prot_G01365 [chloroplast] + 0.0118793 prot_G01575 [chloroplast] + 0.0033811 prot_G01664 [chloroplast] + 0.0266649 prot_G01698 [chloroplast] + 0.0167511 prot_G01767 [chloroplast] + 0.0144323 prot_P56761 [chloroplast] + 0.00342562 prot_P56779 [chloroplast] + 0.00150243 prot_P56781 [chloroplast] + 0.0025454 prot_P56782 [chloroplast] + 0.00239724 prot_P56790 [chloroplast] + 0.00163125 prot_P60129 [chloroplast] + 0.00139477 prot_P61839 [chloroplast] + 0.00161446 prot_P62095 [chloroplast] + 0.00152104 prot_P62100 [chloroplast] + 0.00138054 prot_P62109 [chloroplast] + 0.00172321 prot_P62113 [chloroplast] -> O2, oxygen [chloroplast] + 4 H+, proton [thylakoidLumen] + 2 Plastoquinol-9 [chloroplast]
   Genes: ATTanz_1_CG10110 and ATTanz_1_CG10540 and ATTanz_1_CG11260 and ATTanz_1_CG11350 and ATTanz_1_1G15490 and ATTanz_1_1G42390 and ATTanz_1_1G59910 and ATTanz_1_1G70640 and ATTanz_1_2G14190 and ATTanz_1_2G29960 and ATTanz_1_3G30260 and ATTanz_1_4G28350 and ATTanz_1_5G66040 and AtCg00070 and AtCg00080 and AtCg00220 and AtCg00270 and AtCg00300 and AtCg00550 and AtCg00560 and AtCg00570 and AtCg00580 and AtCg00690 and AtCg00700
   KEGG R09503; MetaNetX MNXR112923

5389. photosystem II, EC 1.10.3.9
   2 H2O, water [chloroplast] + 4 H+, proton [chloroplast] + 4 Photon [chloroplast] + 2 Plastoquinone-9 [chloroplast] + 0.00847227 prot_G00024 [chloroplast] + 0.00585607 prot_G00137 [chloroplast] + 0.00852701 prot_G00232 [chloroplast] + 0.0043989 prot_G00284 [chloroplast] + 0.00411388 prot_G00503 [chloroplast] + 0.00354605 prot_G00579 [chloroplast] + 0.00334461 prot_G00816 [chloroplast] + 0.00721216 prot_G01079 [chloroplast] + 0.0106338 prot_G01365 [chloroplast] + 0.0118793 prot_G01575 [chloroplast] + 0.0170967 prot_G01673 [chloroplast] + 0.0266649 prot_G01698 [chloroplast] + 0.0033811 prot_G01765 [chloroplast] + 0.0144323 prot_P56761 [chloroplast] + 0.00342562 prot_P56779 [chloroplast] + 0.00150243 prot_P56781 [chloroplast] + 0.0025454 prot_P56782 [chloroplast] + 0.00239724 prot_P56790 [chloroplast] + 0.00163125 prot_P60129 [chloroplast] + 0.00139477 prot_P61839 [chloroplast] + 0.00161446 prot_P62095 [chloroplast] + 0.00152104 prot_P62100 [chloroplast] + 0.00138054 prot_P62109 [chloroplast] + 0.00172321 prot_P62113 [chloroplast] -> O2, oxygen [chloroplast] + 4 H+, proton [thylakoidLumen] + 2 Plastoquinol-9 [chloroplast]
   Genes: ATTanz_1_CG10110 and ATTanz_1_CG10540 and ATTanz_1_CG11250 and ATTanz_1_CG11360 and ATTanz_1_1G15490 and ATTanz_1_1G42390 and ATTanz_1_1G59910 and ATTanz_1_1G70640 and ATTanz_1_2G14190 and ATTanz_1_2G29960 and ATTanz_1_3G30260 and ATTanz_1_4G28350 and ATTanz_1_5G66040 and AtCg00070 and AtCg00080 and AtCg00220 and AtCg00270 and AtCg00300 and AtCg00550 and AtCg00560 and AtCg00570 and AtCg00580 and AtCg00690 and AtCg00700
   KEGG R09503; MetaNetX MNXR112923

5390. photosystem II, EC 1.10.3.9
   2 H2O, water [chloroplast] + 4 H+, proton [chloroplast] + 4 Photon [chloroplast] + 2 Plastoquinone-9 [chloroplast] + 0.00847227 prot_G00024 [chloroplast] + 0.00585607 prot_G00137 [chloroplast] + 0.00852701 prot_G00232 [chloroplast] + 0.0043989 prot_G00284 [chloroplast] + 0.00411388 prot_G00503 [chloroplast] + 0.00354605 prot_G00579 [chloroplast] + 0.00334461 prot_G00816 [chloroplast] + 0.00721216 prot_G01079 [chloroplast] + 0.0106338 prot_G01365 [chloroplast] + 0.0118793 prot_G01575 [chloroplast] + 0.0266649 prot_G01698 [chloroplast] + 0.0170967 prot_G01731 [chloroplast] + 0.0033811 prot_G01740 [chloroplast] + 0.0144323 prot_P56761 [chloroplast] + 0.00342562 prot_P56779 [chloroplast] + 0.00150243 prot_P56781 [chloroplast] + 0.0025454 prot_P56782 [chloroplast] + 0.00239724 prot_P56790 [chloroplast] + 0.00163125 prot_P60129 [chloroplast] + 0.00139477 prot_P61839 [chloroplast] + 0.00161446 prot_P62095 [chloroplast] + 0.00152104 prot_P62100 [chloroplast] + 0.00138054 prot_P62109 [chloroplast] + 0.00172321 prot_P62113 [chloroplast] -> O2, oxygen [chloroplast] + 4 H+, proton [thylakoidLumen] + 2 Plastoquinol-9 [chloroplast]
   Genes: ATTanz_1_CG10110 and ATTanz_1_CG10540 and ATTanz_1_CG11160 and ATTanz_1_CG11450 and ATTanz_1_1G15490 and ATTanz_1_1G42390 and ATTanz_1_1G59910 and ATTanz_1_1G70640 and ATTanz_1_2G14190 and ATTanz_1_2G29960 and ATTanz_1_3G30260 and ATTanz_1_4G28350 and ATTanz_1_5G66040 and AtCg00070 and AtCg00080 and AtCg00220 and AtCg00270 and AtCg00300 and AtCg00550 and AtCg00560 and AtCg00570 and AtCg00580 and AtCg00690 and AtCg00700
   KEGG R09503; MetaNetX MNXR112923

5391. photosystem II, EC 1.10.3.9
   2 H2O, water [chloroplast] + 4 H+, proton [chloroplast] + 4 Photon [chloroplast] + 2 Plastoquinone-9 [chloroplast] + 0.00847227 prot_G00024 [chloroplast] + 0.00585607 prot_G00137 [chloroplast] + 0.00852701 prot_G00232 [chloroplast] + 0.0043989 prot_G00284 [chloroplast] + 0.00411388 prot_G00503 [chloroplast] + 0.00354605 prot_G00579 [chloroplast] + 0.00334461 prot_G00816 [chloroplast] + 0.00721216 prot_G01079 [chloroplast] + 0.0106338 prot_G01365 [chloroplast] + 0.0118793 prot_G01575 [chloroplast] + 0.0266649 prot_G01698 [chloroplast] + 0.0170967 prot_G01717 [chloroplast] + 0.0033811 prot_G01722 [chloroplast] + 0.0144323 prot_P56761 [chloroplast] + 0.00342562 prot_P56779 [chloroplast] + 0.00150243 prot_P56781 [chloroplast] + 0.0025454 prot_P56782 [chloroplast] + 0.00239724 prot_P56790 [chloroplast] + 0.00163125 prot_P60129 [chloroplast] + 0.00139477 prot_P61839 [chloroplast] + 0.00161446 prot_P62095 [chloroplast] + 0.00152104 prot_P62100 [chloroplast] + 0.00138054 prot_P62109 [chloroplast] + 0.00172321 prot_P62113 [chloroplast] -> O2, oxygen [chloroplast] + 4 H+, proton [thylakoidLumen] + 2 Plastoquinol-9 [chloroplast]
   Genes: ATTanz_1_CG10110 and ATTanz_1_CG10540 and ATTanz_1_CG11150 and ATTanz_1_CG11460 and ATTanz_1_1G15490 and ATTanz_1_1G42390 and ATTanz_1_1G59910 and ATTanz_1_1G70640 and ATTanz_1_2G14190 and ATTanz_1_2G29960 and ATTanz_1_3G30260 and ATTanz_1_4G28350 and ATTanz_1_5G66040 and AtCg00070 and AtCg00080 and AtCg00220 and AtCg00270 and AtCg00300 and AtCg00550 and AtCg00560 and AtCg00570 and AtCg00580 and AtCg00690 and AtCg00700
   KEGG R09503; MetaNetX MNXR112923

5392. photosystem II, EC 1.10.3.9
   2 H2O, water [chloroplast] + 4 H+, proton [chloroplast] + 4 Photon [chloroplast] + 2 Plastoquinone-9 [chloroplast] + 0.00847227 prot_G00024 [chloroplast] + 0.00585607 prot_G00137 [chloroplast] + 0.00852701 prot_G00232 [chloroplast] + 0.0043989 prot_G00284 [chloroplast] + 0.00411388 prot_G00503 [chloroplast] + 0.00354605 prot_G00579 [chloroplast] + 0.00334461 prot_G00816 [chloroplast] + 0.00721216 prot_G01079 [chloroplast] + 0.0106338 prot_G01365 [chloroplast] + 0.0118793 prot_G01575 [chloroplast] + 0.0033811 prot_G01684 [chloroplast] + 0.0170967 prot_G01717 [chloroplast] + 0.014829 prot_G01779 [chloroplast] + 0.0144323 prot_P56761 [chloroplast] + 0.00342562 prot_P56779 [chloroplast] + 0.00150243 prot_P56781 [chloroplast] + 0.0025454 prot_P56782 [chloroplast] + 0.00239724 prot_P56790 [chloroplast] + 0.00163125 prot_P60129 [chloroplast] + 0.00139477 prot_P61839 [chloroplast] + 0.00161446 prot_P62095 [chloroplast] + 0.00152104 prot_P62100 [chloroplast] + 0.00138054 prot_P62109 [chloroplast] + 0.00172321 prot_P62113 [chloroplast] -> O2, oxygen [chloroplast] + 4 H+, proton [thylakoidLumen] + 2 Plastoquinol-9 [chloroplast]
   Genes: ATTanz_1_CG10110 and ATTanz_1_CG10430 and ATTanz_1_CG11150 and ATTanz_1_CG11570 and ATTanz_1_1G15490 and ATTanz_1_1G42390 and ATTanz_1_1G59910 and ATTanz_1_1G70640 and ATTanz_1_2G14190 and ATTanz_1_2G29960 and ATTanz_1_3G30260 and ATTanz_1_4G28350 and ATTanz_1_5G66040 and AtCg00070 and AtCg00080 and AtCg00220 and AtCg00270 and AtCg00300 and AtCg00550 and AtCg00560 and AtCg00570 and AtCg00580 and AtCg00690 and AtCg00700
   KEGG R09503; MetaNetX MNXR112923

5393. photosystem II, EC 1.10.3.9
   2 H2O, water [chloroplast] + 4 H+, proton [chloroplast] + 4 Photon [chloroplast] + 2 Plastoquinone-9 [chloroplast] + 0.00847227 prot_G00024 [chloroplast] + 0.00585607 prot_G00137 [chloroplast] + 0.00852701 prot_G00232 [chloroplast] + 0.0043989 prot_G00284 [chloroplast] + 0.00411388 prot_G00503 [chloroplast] + 0.00354605 prot_G00579 [chloroplast] + 0.00334461 prot_G00816 [chloroplast] + 0.00721216 prot_G01079 [chloroplast] + 0.0106338 prot_G01365 [chloroplast] + 0.0266649 prot_G01619 [chloroplast] + 0.0033811 prot_G01684 [chloroplast] + 0.0170967 prot_G01717 [chloroplast] + 0.0118793 prot_G01726 [chloroplast] + 0.0144323 prot_P56761 [chloroplast] + 0.00342562 prot_P56779 [chloroplast] + 0.00150243 prot_P56781 [chloroplast] + 0.0025454 prot_P56782 [chloroplast] + 0.00239724 prot_P56790 [chloroplast] + 0.00163125 prot_P60129 [chloroplast] + 0.00139477 prot_P61839 [chloroplast] + 0.00161446 prot_P62095 [chloroplast] + 0.00152104 prot_P62100 [chloroplast] + 0.00138054 prot_P62109 [chloroplast] + 0.00172321 prot_P62113 [chloroplast] -> O2, oxygen [chloroplast] + 4 H+, proton [thylakoidLumen] + 2 Plastoquinol-9 [chloroplast]
   Genes: ATTanz_1_CG10040 and ATTanz_1_CG10500 and ATTanz_1_CG11150 and ATTanz_1_CG11570 and ATTanz_1_1G15490 and ATTanz_1_1G42390 and ATTanz_1_1G59910 and ATTanz_1_1G70640 and ATTanz_1_2G14190 and ATTanz_1_2G29960 and ATTanz_1_3G30260 and ATTanz_1_4G28350 and ATTanz_1_5G66040 and AtCg00070 and AtCg00080 and AtCg00220 and AtCg00270 and AtCg00300 and AtCg00550 and AtCg00560 and AtCg00570 and AtCg00580 and AtCg00690 and AtCg00700
   KEGG R09503; MetaNetX MNXR112923

5394. photosystem II, EC 1.10.3.9
   2 H2O, water [chloroplast] + 4 H+, proton [chloroplast] + 4 Photon [chloroplast] + 2 Plastoquinone-9 [chloroplast] + 0.00847227 prot_G00024 [chloroplast] + 0.00585607 prot_G00137 [chloroplast] + 0.00852701 prot_G00232 [chloroplast] + 0.0043989 prot_G00284 [chloroplast] + 0.00411388 prot_G00503 [chloroplast] + 0.00354605 prot_G00579 [chloroplast] + 0.00334461 prot_G00816 [chloroplast] + 0.00721216 prot_G01079 [chloroplast] + 0.0106338 prot_G01365 [chloroplast] + 0.0162694 prot_G01576 [chloroplast] + 0.0106965 prot_G01588 [chloroplast] + 0.0033811 prot_G01684 [chloroplast] + 0.0266649 prot_G01696 [chloroplast] + 0.0144323 prot_P56761 [chloroplast] + 0.00342562 prot_P56779 [chloroplast] + 0.00150243 prot_P56781 [chloroplast] + 0.0025454 prot_P56782 [chloroplast] + 0.00239724 prot_P56790 [chloroplast] + 0.00163125 prot_P60129 [chloroplast] + 0.00139477 prot_P61839 [chloroplast] + 0.00161446 prot_P62095 [chloroplast] + 0.00152104 prot_P62100 [chloroplast] + 0.00138054 prot_P62109 [chloroplast] + 0.00172321 prot_P62113 [chloroplast] -> O2, oxygen [chloroplast] + 4 H+, proton [thylakoidLumen] + 2 Plastoquinol-9 [chloroplast]
   Genes: ATTanz_1_CG10360 and ATTanz_1_CG10590 and ATTanz_1_CG10730 and ATTanz_1_CG11570 and ATTanz_1_1G15490 and ATTanz_1_1G42390 and ATTanz_1_1G59910 and ATTanz_1_1G70640 and ATTanz_1_2G14190 and ATTanz_1_2G29960 and ATTanz_1_3G30260 and ATTanz_1_4G28350 and ATTanz_1_5G66040 and AtCg00070 and AtCg00080 and AtCg00220 and AtCg00270 and AtCg00300 and AtCg00550 and AtCg00560 and AtCg00570 and AtCg00580 and AtCg00690 and AtCg00700
   KEGG R09503; MetaNetX MNXR112923

5395. photosystem II, EC 1.10.3.9
   2 H2O, water [chloroplast] + 4 H+, proton [chloroplast] + 4 Photon [chloroplast] + 2 Plastoquinone-9 [chloroplast] + 0.00847227 prot_G00024 [chloroplast] + 0.00585607 prot_G00137 [chloroplast] + 0.00852701 prot_G00232 [chloroplast] + 0.0043989 prot_G00284 [chloroplast] + 0.00411388 prot_G00503 [chloroplast] + 0.00354605 prot_G00579 [chloroplast] + 0.00334461 prot_G00816 [chloroplast] + 0.00721216 prot_G01079 [chloroplast] + 0.0106338 prot_G01365 [chloroplast] + 0.0266649 prot_G01619 [chloroplast] + 0.0170967 prot_G01731 [chloroplast] + 0.0033811 prot_G01740 [chloroplast] + 0.0118793 prot_G01761 [chloroplast] + 0.0144323 prot_P56761 [chloroplast] + 0.00342562 prot_P56779 [chloroplast] + 0.00150243 prot_P56781 [chloroplast] + 0.0025454 prot_P56782 [chloroplast] + 0.00239724 prot_P56790 [chloroplast] + 0.00163125 prot_P60129 [chloroplast] + 0.00139477 prot_P61839 [chloroplast] + 0.00161446 prot_P62095 [chloroplast] + 0.00152104 prot_P62100 [chloroplast] + 0.00138054 prot_P62109 [chloroplast] + 0.00172321 prot_P62113 [chloroplast] -> O2, oxygen [chloroplast] + 4 H+, proton [thylakoidLumen] + 2 Plastoquinol-9 [chloroplast]
   Genes: ATTanz_1_CG10500 and ATTanz_1_CG11160 and ATTanz_1_CG11450 and ATTanz_1_CG12230 and ATTanz_1_1G15490 and ATTanz_1_1G42390 and ATTanz_1_1G59910 and ATTanz_1_1G70640 and ATTanz_1_2G14190 and ATTanz_1_2G29960 and ATTanz_1_3G30260 and ATTanz_1_4G28350 and ATTanz_1_5G66040 and AtCg00070 and AtCg00080 and AtCg00220 and AtCg00270 and AtCg00300 and AtCg00550 and AtCg00560 and AtCg00570 and AtCg00580 and AtCg00690 and AtCg00700
   KEGG R09503; MetaNetX MNXR112923

5396. photosystem II, EC 1.10.3.9
   2 H2O, water [chloroplast] + 4 H+, proton [chloroplast] + 4 Photon [chloroplast] + 2 Plastoquinone-9 [chloroplast] + 0.00847227 prot_G00024 [chloroplast] + 0.00585607 prot_G00137 [chloroplast] + 0.00852701 prot_G00232 [chloroplast] + 0.0043989 prot_G00284 [chloroplast] + 0.00411388 prot_G00503 [chloroplast] + 0.00354605 prot_G00579 [chloroplast] + 0.00334461 prot_G00816 [chloroplast] + 0.00721216 prot_G01079 [chloroplast] + 0.0106338 prot_G01365 [chloroplast] + 0.0106965 prot_G01588 [chloroplast] + 0.0266649 prot_G01619 [chloroplast] + 0.0033811 prot_G01636 [chloroplast] + 0.0167511 prot_G01767 [chloroplast] + 0.0144323 prot_P56761 [chloroplast] + 0.00342562 prot_P56779 [chloroplast] + 0.00150243 prot_P56781 [chloroplast] + 0.0025454 prot_P56782 [chloroplast] + 0.00239724 prot_P56790 [chloroplast] + 0.00163125 prot_P60129 [chloroplast] + 0.00139477 prot_P61839 [chloroplast] + 0.00161446 prot_P62095 [chloroplast] + 0.00152104 prot_P62100 [chloroplast] + 0.00138054 prot_P62109 [chloroplast] + 0.00172321 prot_P62113 [chloroplast] -> O2, oxygen [chloroplast] + 4 H+, proton [thylakoidLumen] + 2 Plastoquinol-9 [chloroplast]
   Genes: ATTanz_1_CG10360 and ATTanz_1_CG10500 and ATTanz_1_CG11040 and ATTanz_1_CG11350 and ATTanz_1_1G15490 and ATTanz_1_1G42390 and ATTanz_1_1G59910 and ATTanz_1_1G70640 and ATTanz_1_2G14190 and ATTanz_1_2G29960 and ATTanz_1_3G30260 and ATTanz_1_4G28350 and ATTanz_1_5G66040 and AtCg00070 and AtCg00080 and AtCg00220 and AtCg00270 and AtCg00300 and AtCg00550 and AtCg00560 and AtCg00570 and AtCg00580 and AtCg00690 and AtCg00700
   KEGG R09503; MetaNetX MNXR112923

5397. photosystem II, EC 1.10.3.9
   2 H2O, water [chloroplast] + 4 H+, proton [chloroplast] + 4 Photon [chloroplast] + 2 Plastoquinone-9 [chloroplast] + 0.00847227 prot_G00024 [chloroplast] + 0.00585607 prot_G00137 [chloroplast] + 0.00852701 prot_G00232 [chloroplast] + 0.0043989 prot_G00284 [chloroplast] + 0.00411388 prot_G00503 [chloroplast] + 0.00354605 prot_G00579 [chloroplast] + 0.00334461 prot_G00816 [chloroplast] + 0.00721216 prot_G01079 [chloroplast] + 0.0106338 prot_G01365 [chloroplast] + 0.0106965 prot_G01588 [chloroplast] + 0.0170967 prot_G01601 [chloroplast] + 0.0266649 prot_G01619 [chloroplast] + 0.0033811 prot_G01765 [chloroplast] + 0.0144323 prot_P56761 [chloroplast] + 0.00342562 prot_P56779 [chloroplast] + 0.00150243 prot_P56781 [chloroplast] + 0.0025454 prot_P56782 [chloroplast] + 0.00239724 prot_P56790 [chloroplast] + 0.00163125 prot_P60129 [chloroplast] + 0.00139477 prot_P61839 [chloroplast] + 0.00161446 prot_P62095 [chloroplast] + 0.00152104 prot_P62100 [chloroplast] + 0.00138054 prot_P62109 [chloroplast] + 0.00172321 prot_P62113 [chloroplast] -> O2, oxygen [chloroplast] + 4 H+, proton [thylakoidLumen] + 2 Plastoquinol-9 [chloroplast]
   Genes: ATTanz_1_CG10360 and ATTanz_1_CG10500 and ATTanz_1_CG11030 and ATTanz_1_CG11360 and ATTanz_1_1G15490 and ATTanz_1_1G42390 and ATTanz_1_1G59910 and ATTanz_1_1G70640 and ATTanz_1_2G14190 and ATTanz_1_2G29960 and ATTanz_1_3G30260 and ATTanz_1_4G28350 and ATTanz_1_5G66040 and AtCg00070 and AtCg00080 and AtCg00220 and AtCg00270 and AtCg00300 and AtCg00550 and AtCg00560 and AtCg00570 and AtCg00580 and AtCg00690 and AtCg00700
   KEGG R09503; MetaNetX MNXR112923

5398. photosystem II, EC 1.10.3.9
   2 H2O, water [chloroplast] + 4 H+, proton [chloroplast] + 4 Photon [chloroplast] + 2 Plastoquinone-9 [chloroplast] + 0.00847227 prot_G00024 [chloroplast] + 0.00585607 prot_G00137 [chloroplast] + 0.00852701 prot_G00232 [chloroplast] + 0.0043989 prot_G00284 [chloroplast] + 0.00411388 prot_G00503 [chloroplast] + 0.00354605 prot_G00579 [chloroplast] + 0.00334461 prot_G00816 [chloroplast] + 0.00721216 prot_G01079 [chloroplast] + 0.0106338 prot_G01365 [chloroplast] + 0.0033811 prot_G01568 [chloroplast] + 0.0106965 prot_G01588 [chloroplast] + 0.0266649 prot_G01619 [chloroplast] + 0.0170967 prot_G01731 [chloroplast] + 0.0144323 prot_P56761 [chloroplast] + 0.00342562 prot_P56779 [chloroplast] + 0.00150243 prot_P56781 [chloroplast] + 0.0025454 prot_P56782 [chloroplast] + 0.00239724 prot_P56790 [chloroplast] + 0.00163125 prot_P60129 [chloroplast] + 0.00139477 prot_P61839 [chloroplast] + 0.00161446 prot_P62095 [chloroplast] + 0.00152104 prot_P62100 [chloroplast] + 0.00138054 prot_P62109 [chloroplast] + 0.00172321 prot_P62113 [chloroplast] -> O2, oxygen [chloroplast] + 4 H+, proton [thylakoidLumen] + 2 Plastoquinol-9 [chloroplast]
   Genes: ATTanz_1_CG10360 and ATTanz_1_CG10500 and ATTanz_1_CG10940 and ATTanz_1_CG11450 and ATTanz_1_1G15490 and ATTanz_1_1G42390 and ATTanz_1_1G59910 and ATTanz_1_1G70640 and ATTanz_1_2G14190 and ATTanz_1_2G29960 and ATTanz_1_3G30260 and ATTanz_1_4G28350 and ATTanz_1_5G66040 and AtCg00070 and AtCg00080 and AtCg00220 and AtCg00270 and AtCg00300 and AtCg00550 and AtCg00560 and AtCg00570 and AtCg00580 and AtCg00690 and AtCg00700
   KEGG R09503; MetaNetX MNXR112923

5399. photosystem II, EC 1.10.3.9
   2 H2O, water [chloroplast] + 4 H+, proton [chloroplast] + 4 Photon [chloroplast] + 2 Plastoquinone-9 [chloroplast] + 0.00847227 prot_G00024 [chloroplast] + 0.00585607 prot_G00137 [chloroplast] + 0.00852701 prot_G00232 [chloroplast] + 0.0043989 prot_G00284 [chloroplast] + 0.00411388 prot_G00503 [chloroplast] + 0.00354605 prot_G00579 [chloroplast] + 0.00334461 prot_G00816 [chloroplast] + 0.00721216 prot_G01079 [chloroplast] + 0.0106338 prot_G01365 [chloroplast] + 0.0106965 prot_G01588 [chloroplast] + 0.0266649 prot_G01619 [chloroplast] + 0.0170967 prot_G01639 [chloroplast] + 0.0033811 prot_G01722 [chloroplast] + 0.0144323 prot_P56761 [chloroplast] + 0.00342562 prot_P56779 [chloroplast] + 0.00150243 prot_P56781 [chloroplast] + 0.0025454 prot_P56782 [chloroplast] + 0.00239724 prot_P56790 [chloroplast] + 0.00163125 prot_P60129 [chloroplast] + 0.00139477 prot_P61839 [chloroplast] + 0.00161446 prot_P62095 [chloroplast] + 0.00152104 prot_P62100 [chloroplast] + 0.00138054 prot_P62109 [chloroplast] + 0.00172321 prot_P62113 [chloroplast] -> O2, oxygen [chloroplast] + 4 H+, proton [thylakoidLumen] + 2 Plastoquinol-9 [chloroplast]
   Genes: ATTanz_1_CG10360 and ATTanz_1_CG10500 and ATTanz_1_CG10930 and ATTanz_1_CG11460 and ATTanz_1_1G15490 and ATTanz_1_1G42390 and ATTanz_1_1G59910 and ATTanz_1_1G70640 and ATTanz_1_2G14190 and ATTanz_1_2G29960 and ATTanz_1_3G30260 and ATTanz_1_4G28350 and ATTanz_1_5G66040 and AtCg00070 and AtCg00080 and AtCg00220 and AtCg00270 and AtCg00300 and AtCg00550 and AtCg00560 and AtCg00570 and AtCg00580 and AtCg00690 and AtCg00700
   KEGG R09503; MetaNetX MNXR112923

Subsystem: Lightreactions